# Degradation of aromatic compounds - Arthrobacter sp. PAMC25564
KEGG pathway artp01220
Organism: Arthrobacter sp. PAMC25564 (Prokaryotes > Bacteria > Actinomycetota > Arthrobacter)
Projected from a reference pathway through KEGG orthologs, so not all of it need apply to this organism.
Class: Pathway map

Benzoate degradation, benzoate => catechol / methylbenzoate => methylcatechol (module M00551, complete in this genome)
1. Benzoate => (1R,6S)-1,6-Dihydroxycyclohexa-2,4-diene-1-carboxylate. Benzoate + NADH + H+ + Oxygen <=> (1R,6S)-1,6-Dihydroxycyclohexa-2,4-diene-1-carboxylate + NAD+ (R05621, EC 1.14.12.10). Catalysed by benzoate/toluate 1,2-dioxygenase subunit alpha: benA (E5206_02250); benzoate/toluate 1,2-dioxygenase subunit beta: benB (E5206_02255); benzoate/toluate 1,2-dioxygenase reductase component: E5206_02260.
2. (1R,6S)-1,6-Dihydroxycyclohexa-2,4-diene-1-carboxylate => Catechol. (1R,6S)-1,6-Dihydroxycyclohexa-2,4-diene-1-carboxylate + NAD+ <=> Catechol + NADH + CO2 + H+ (R00813, EC 1.3.1.25). Catalysed by dihydroxycyclohexadiene carboxylate dehydrogenase: E5206_02265.
3. New starting compound: Toluate => cis-1,2-Dihydroxy-4-methylcyclohexa-3,5-diene-1-carboxylate. Toluate + Oxygen + NADH + H+ <=> cis-1,2-Dihydroxy-4-methylcyclohexa-3,5-diene-1-carboxylate + NAD+ (R05290, EC 1.14.12.-). Catalysed by benzoate/toluate 1,2-dioxygenase subunit alpha: benA; benzoate/toluate 1,2-dioxygenase subunit beta: benB; benzoate/toluate 1,2-dioxygenase reductase component: E5206_02260.
4. cis-1,2-Dihydroxy-4-methylcyclohexa-3,5-diene-1-carboxylate => 4-Methylcatechol. cis-1,2-Dihydroxy-4-methylcyclohexa-3,5-diene-1-carboxylate + NAD+ <=> 4-Methylcatechol + CO2 + NADH + H+ (R05292, EC 1.3.1.67). Catalysed by dihydroxycyclohexadiene carboxylate dehydrogenase: E5206_02265.
5. New starting compound: o-Toluate => 1,2-Dihydroxy-6-methylcyclohexa-3,5-dienecarboxylate. o-Toluate + Oxygen + NADH + H+ <=> 1,2-Dihydroxy-6-methylcyclohexa-3,5-dienecarboxylate + NAD+ (R05428, EC 1.14.12.-). Catalysed by benzoate/toluate 1,2-dioxygenase subunit alpha: benA; benzoate/toluate 1,2-dioxygenase subunit beta: benB; benzoate/toluate 1,2-dioxygenase reductase component: E5206_02260.
6. 1,2-Dihydroxy-6-methylcyclohexa-3,5-dienecarboxylate => 2,3-Dihydroxytoluene. 1,2-Dihydroxy-6-methylcyclohexa-3,5-dienecarboxylate + NAD+ <=> 2,3-Dihydroxytoluene + NADH + CO2 + H+ (R05314, EC 1.3.1.68). Catalysed by dihydroxycyclohexadiene carboxylate dehydrogenase: E5206_02265.
7. New starting compound: m-Methylbenzoate => 1,6-Dihydroxy-5-methylcyclohexa-2,4-dienecarboxylate. m-Methylbenzoate + NADH + Oxygen + H+ <=> 1,6-Dihydroxy-5-methylcyclohexa-2,4-dienecarboxylate + NAD+ (R05665, EC 1.14.12.-). Catalysed by benzoate/toluate 1,2-dioxygenase subunit alpha: benA; benzoate/toluate 1,2-dioxygenase subunit beta: benB; benzoate/toluate 1,2-dioxygenase reductase component: E5206_02260.
8. 1,6-Dihydroxy-5-methylcyclohexa-2,4-dienecarboxylate => 2,3-Dihydroxytoluene. 1,6-Dihydroxy-5-methylcyclohexa-2,4-dienecarboxylate + NAD+ <=> 2,3-Dihydroxytoluene + CO2 + NADH + H+ (R05309, EC 1.3.1.-). Catalysed by dihydroxycyclohexadiene carboxylate dehydrogenase: E5206_02265.

Xylene degradation, xylene => methylbenzoate (module M00537, partly present)
1. p-Xylene => 4-Methylbenzyl alcohol. Reaction R05288. No gene is listed for this step.
2. 4-Methylbenzyl alcohol => p-Tolualdehyde. 4-Methylbenzyl alcohol + NAD+ <=> p-Tolualdehyde + NADH + H+ (R05282, EC 1.1.1.90). Catalysed by aryl-alcohol dehydrogenase: E5206_14815, E5206_14835.
3. p-Tolualdehyde => Toluate. p-Tolualdehyde + NADP+ + H2O <=> Toluate + NADPH + H+ (R05289, EC 1.2.1.28). Catalysed by benzaldehyde dehydrogenase (NAD): E5206_05315, E5206_17050.
4. New starting compound: o-Xylene => 2-Methylbenzyl alcohol. Reaction R05442. No gene is listed for this step.
5. 2-Methylbenzyl alcohol => 2-Methylbenzaldehyde. 2-Methylbenzyl alcohol + NAD+ <=> 2-Methylbenzaldehyde + NADH + H+ (R05348, EC 1.1.1.90). Catalysed by aryl-alcohol dehydrogenase: E5206_14815, E5206_14835.
6. 2-Methylbenzaldehyde => o-Toluate. 2-Methylbenzaldehyde + NADP+ + H2O <=> o-Toluate + NADPH + H+ (R05663, EC 1.2.1.28). Catalysed by benzaldehyde dehydrogenase (NAD): E5206_05315, E5206_17050.
7. New starting compound: m-Xylene => 3-Methylbenzyl alcohol. Reaction R05443. No gene is listed for this step.
8. 3-Methylbenzyl alcohol => 3-Methylbenzaldehyde. 3-Methylbenzyl alcohol + NAD+ <=> 3-Methylbenzaldehyde + NADH + H+ (R05347, EC 1.1.1.90). Catalysed by aryl-alcohol dehydrogenase: E5206_14815, E5206_14835.
9. 3-Methylbenzaldehyde => m-Methylbenzoate. 3-Methylbenzaldehyde + NADP+ + H2O <=> m-Methylbenzoate + NADPH + H+ (R05664, EC 1.2.1.28). Catalysed by benzaldehyde dehydrogenase (NAD): E5206_05315, E5206_17050.

Trans-cinnamate degradation, trans-cinnamate => acetyl-CoA (module M00545, partly present)
1. trans-Cinnamate => cis-3-(3-Carboxyethenyl)-3,5-cyclohexadiene-1,2-diol. trans-Cinnamate + Oxygen + NADH + H+ <=> cis-3-(3-Carboxyethenyl)-3,5-cyclohexadiene-1,2-diol + NAD+ (R06783, EC 1.14.12.19). Catalysed by 3-phenylpropionate/trans-cinnamate dioxygenase ferredoxin reductase component: E5206_02030, E5206_02460, E5206_02565, E5206_08235, E5206_17095, E5206_18395; 3-phenylpropionate/trans-cinnamate dioxygenase ferredoxin component: E5206_00100, E5206_13010.
2. cis-3-(3-Carboxyethenyl)-3,5-cyclohexadiene-1,2-diol => trans-2,3-Dihydroxycinnamate. Reaction R06785. No gene is listed for this step.
3. From the substrate of step 1: trans-Cinnamate => trans-3-Hydroxycinnamate. Reaction R06781. No gene is listed for this step.
4. trans-3-Hydroxycinnamate => trans-2,3-Dihydroxycinnamate. trans-3-Hydroxycinnamate + Oxygen + NADH + H+ <=> trans-2,3-Dihydroxycinnamate + H2O + NAD+ (R06787, EC 1.14.13.127). Catalysed by 3-(3-hydroxy-phenyl)propionate hydroxylase: E5206_13665, E5206_14510, E5206_14590, E5206_18150.
5. trans-2,3-Dihydroxycinnamate => 2-Hydroxy-6-ketononatrienedioate. Reaction R06788. No gene is listed for this step.
6. 2-Hydroxy-6-ketononatrienedioate => 2-Hydroxy-2,4-pentadienoate. Reaction R06789. No gene is listed for this step.
7. 2-Hydroxy-2,4-pentadienoate => 4-Hydroxy-2-oxopentanoate. 2-Hydroxy-2,4-pentadienoate + H2O <=> 4-Hydroxy-2-oxopentanoate (R02601, EC 4.2.1.80). Catalysed by 2-keto-4-pentenoate hydratase: E5206_04530, E5206_14575.
8. 4-Hydroxy-2-oxopentanoate => Acetaldehyde. Acetaldehyde + Pyruvate <=> 4-Hydroxy-2-oxopentanoate (R00750, EC 4.1.3.39). Catalysed by 4-hydroxy 2-oxovalerate aldolase: dmpG (E5206_04525), dmpG (E5206_14565).
9. Acetaldehyde => Acetyl-CoA. Acetaldehyde + CoA + NAD+ <=> Acetyl-CoA + NADH + H+ (R00228, EC 1.2.1.10). Catalysed by acetaldehyde dehydrogenase: E5206_04520, E5206_14570.

Homoprotocatechuate degradation, homoprotocatechuate => 2-oxohept-3-enedioate (module M00533, partly present)
1. 3,4-Dihydroxyphenylacetate => 2-Hydroxy-5-carboxymethylmuconate semialdehyde. Reaction R03303. No gene is listed for this step.
2. 2-Hydroxy-5-carboxymethylmuconate semialdehyde => 5-Carboxymethyl-2-hydroxymuconate. 2-Hydroxy-5-carboxymethylmuconate semialdehyde + NAD+ + H2O <=> 5-Carboxymethyl-2-hydroxymuconate + NADH + H+ (R04418, EC 1.1.1.312, 1.2.1.60). Catalysed by 5-carboxymethyl-2-hydroxymuconic-semialdehyde dehydrogenase: hpaE (E5206_11300); 2-hydroxy-4-carboxymuconate semialdehyde hemiacetal dehydrogenase: E5206_14140.
3. 5-Carboxymethyl-2-hydroxymuconate => 5-Carboxy-2-oxohept-3-enedioate. Reaction R04379. No gene is listed for this step.
4. 5-Carboxy-2-oxohept-3-enedioate => 2-Hydroxyhepta-2,4-dienedioate. 5-Carboxy-2-oxohept-3-enedioate <=> 2-Hydroxyhepta-2,4-dienedioate + CO2 (R04380, EC 4.1.1.68). Catalysed by 5-oxopent-3-ene-1,2,5-tricarboxylate decarboxylase / 2-hydroxyhepta-2,4-diene-1,7-dioate isomerase: E5206_11290.
5. 2-Hydroxyhepta-2,4-dienedioate => 2-Oxohept-3-enedioate. 2-Oxohept-3-enedioate <=> 2-Hydroxyhepta-2,4-dienedioate (R04134, EC 5.3.3.-). Catalysed by 5-oxopent-3-ene-1,2,5-tricarboxylate decarboxylase / 2-hydroxyhepta-2,4-diene-1,7-dioate isomerase: E5206_11290.

Catechol ortho-cleavage, catechol => 3-oxoadipate (module M00568, partly present)
1. Catechol => cis,cis-Muconate. Catechol + Oxygen <=> cis,cis-Muconate (R00817, EC 1.13.11.1). Catalysed by catechol 1,2-dioxygenase: catA (E5206_02245), catA (E5206_03720).
2. cis,cis-Muconate => (S)-5-Oxo-2,5-dihydrofuran-2-acetate. Reaction R06989. No gene is listed for this step.
3. (S)-5-Oxo-2,5-dihydrofuran-2-acetate <=> 2-Oxo-2,3-dihydrofuran-5-acetate (R06990, EC 5.3.3.4). Catalysed by muconolactone D-isomerase: catC (E5206_02275), catC (E5206_03440).
4. 2-Oxo-2,3-dihydrofuran-5-acetate => 3-Oxoadipate. 2-Oxo-2,3-dihydrofuran-5-acetate + H2O <=> 3-Oxoadipate (R02991, EC 3.1.1.24). Catalysed by 3-oxoadipate enol-lactonase: E5206_03550.

Toluene degradation, toluene => benzoate (module M00538, partly present)
1. Toluene => Benzyl alcohol. Reaction R02550. No gene is listed for this step.
2. Benzyl alcohol => Benzaldehyde. Benzyl alcohol + NAD+ <=> Benzaldehyde + NADH + H+ (R01763, EC 1.1.1.90). Catalysed by aryl-alcohol dehydrogenase: E5206_14815, E5206_14835.
3. Benzaldehyde => Benzoate. Benzaldehyde + NAD+ + H2O <=> Benzoate + NADH + H+ (R01419, EC 1.2.1.28). Catalysed by benzaldehyde dehydrogenase (NAD): E5206_05315, E5206_17050.

Further reactions
  Catechol => 2-Hydroxymuconate semialdehyde. Catechol + Oxygen <=> 2-Hydroxymuconate semialdehyde (R00816, EC 1.13.11.2). Catalysed by catechol 2,3-dioxygenase: E5206_04645, E5206_10130.
  2-Hydroxymuconate semialdehyde => 2-Hydroxy-2,4-pentadienoate. 2-Hydroxy-2,4-pentadienoate + Formate <=> 2-Hydroxymuconate semialdehyde + H2O (R02604, EC 3.7.1.9). Catalysed by 2-hydroxymuconate-semialdehyde hydrolase: E5206_04555, E5206_14585.
  4-Methylcatechol => 2-Hydroxy-5-methyl-cis,cis-muconic semialdehyde. 4-Methylcatechol + Oxygen <=> 2-Hydroxy-5-methyl-cis,cis-muconic semialdehyde (R05295, EC 1.13.11.2). Catalysed by catechol 2,3-dioxygenase: E5206_04645, E5206_10130.
  2-Hydroxy-5-methyl-cis,cis-muconic semialdehyde => 2-Hydroxy-cis-hex-2,4-dienoate. 2-Hydroxy-5-methyl-cis,cis-muconic semialdehyde + H2O <=> Formate + 2-Hydroxy-cis-hex-2,4-dienoate (R05865, EC 3.7.1.9). Catalysed by 2-hydroxymuconate-semialdehyde hydrolase: E5206_04555, E5206_14585.
  4-Methylcatechol => 3-Methyl-cis,cis-hexadienedioate. 4-Methylcatechol + Oxygen <=> 3-Methyl-cis,cis-hexadienedioate (R05299, EC 1.13.11.1). Catalysed by catechol 1,2-dioxygenase: catA.
  Toluate => cis-1,2-Dihydroxy-4-methylcyclohexa-3,5-diene-1-carboxylate. Toluate + Oxygen + NADPH + H+ <=> cis-1,2-Dihydroxy-4-methylcyclohexa-3,5-diene-1-carboxylate + NADP+ (R05291, EC 1.14.12.-). Catalysed by benzoate/toluate 1,2-dioxygenase subunit alpha: benA; benzoate/toluate 1,2-dioxygenase subunit beta: benB; benzoate/toluate 1,2-dioxygenase reductase component: E5206_02260.
  cis-1,2-Dihydroxy-4-methylcyclohexa-3,5-diene-1-carboxylate => 4-Methylcatechol. cis-1,2-Dihydroxy-4-methylcyclohexa-3,5-diene-1-carboxylate + NADP+ <=> 4-Methylcatechol + CO2 + NADPH + H+ (R05293, EC 1.3.1.67). Catalysed by dihydroxycyclohexadiene carboxylate dehydrogenase: E5206_02265.
  3,4-Dihydroxybenzoate => 3-Carboxy-cis,cis-muconate. 3,4-Dihydroxybenzoate + Oxygen <=> 3-Carboxy-cis,cis-muconate (R01631, EC 1.13.11.3). Catalysed by protocatechuate 3,4-dioxygenase, alpha subunit: pcaG (E5206_03540); protocatechuate 3,4-dioxygenase, beta subunit: pcaH (E5206_03535).
  3-Carboxy-cis,cis-muconate => 2-Carboxy-2,5-dihydro-5-oxofuran-2-acetate. 2-Carboxy-2,5-dihydro-5-oxofuran-2-acetate <=> 3-Carboxy-cis,cis-muconate (R03307, EC 5.5.1.2). Catalysed by 3-carboxy-cis,cis-muconate cycloisomerase: E5206_03545.
  2-Carboxy-2,5-dihydro-5-oxofuran-2-acetate => 2-Oxo-2,3-dihydrofuran-5-acetate. 2-Carboxy-2,5-dihydro-5-oxofuran-2-acetate <=> 2-Oxo-2,3-dihydrofuran-5-acetate + CO2 (R03470, EC 4.1.1.44). Catalysed by 4-carboxymuconolactone decarboxylase: E5206_02885, pcaC (E5206_03555).
  4-Hydroxybenzoate => 3,4-Dihydroxybenzoate. 4-Hydroxybenzoate + Oxygen + NADPH + H+ <=> 3,4-Dihydroxybenzoate + NADP+ + H2O (R01298, EC 1.14.13.2). Catalysed by p-hydroxybenzoate 3-monooxygenase: E5206_03645.
  Benzoate => (1R,6S)-1,6-Dihydroxycyclohexa-2,4-diene-1-carboxylate. Benzoate + NADPH + H+ + Oxygen <=> (1R,6S)-1,6-Dihydroxycyclohexa-2,4-diene-1-carboxylate + NADP+ (R05622, EC 1.14.12.10). Catalysed by benzoate/toluate 1,2-dioxygenase subunit alpha: benA; benzoate/toluate 1,2-dioxygenase subunit beta: benB; benzoate/toluate 1,2-dioxygenase reductase component: E5206_02260.
  2,3-Dihydroxytoluene => 2-Hydroxy-6-keto-2,4-heptadienoate. 2,3-Dihydroxytoluene + Oxygen <=> 2-Hydroxy-6-keto-2,4-heptadienoate (R04089, EC 1.13.11.2). Catalysed by catechol 2,3-dioxygenase: E5206_04645, E5206_10130.
  3-Hydroxybenzaldehyde => 3-Hydroxybenzoate. 3-Hydroxybenzaldehyde + NAD+ + H2O <=> 3-Hydroxybenzoate + NADH + H+ (R07667, EC 1.2.1.28). Catalysed by benzaldehyde dehydrogenase (NAD): E5206_05315, E5206_17050.
  2-Hydroxy-5-carboxymethylmuconate semialdehyde => 5-Carboxymethyl-2-hydroxymuconate. 2-Hydroxy-5-carboxymethylmuconate semialdehyde + NADP+ + H2O <=> 5-Carboxymethyl-2-hydroxymuconate + NADPH + H+ (R04419, EC 1.1.1.312). Catalysed by 2-hydroxy-4-carboxymuconate semialdehyde hemiacetal dehydrogenase: E5206_14140.
  Cyclohexanone => epsilon-Caprolactone. Cyclohexanone + Oxygen + NADPH + H+ <=> epsilon-Caprolactone + NADP+ + H2O (R02231, EC 1.14.13.22). Catalysed by cyclohexanone monooxygenase: E5206_14685, E5206_14770.
  epsilon-Caprolactone => 6-Hydroxyhexanoic acid. epsilon-Caprolactone + H2O <=> 6-Hydroxyhexanoic acid (R03751, EC 3.1.1.83). Catalysed by epsilon-lactone hydrolase: E5206_14690.
  4-Hydroxyphenylacetate => 3,4-Dihydroxyphenylacetate. 4-Hydroxyphenylacetate + Oxygen + NADH + H+ <=> 3,4-Dihydroxyphenylacetate + NAD+ + H2O (R02698, EC 1.14.14.9). Catalysed by 4-hydroxyphenylacetate 3-monooxygenase: E5206_06020, hpaB (E5206_09080).
  3-Vinylcatechol => 2-Hydroxy-6-oxoocta-2,4,7-trienoate. 3-Vinylcatechol + Oxygen <=> 2-Hydroxy-6-oxoocta-2,4,7-trienoate (R05404, EC 1.13.11.2). Catalysed by catechol 2,3-dioxygenase: E5206_04645, E5206_10130.
  2-Hydroxy-6-oxoocta-2,4,7-trienoate => Acrylic acid + 2-Hydroxy-2,4-pentadienoate. 2-Hydroxy-6-oxoocta-2,4,7-trienoate + H2O <=> 2-Hydroxy-2,4-pentadienoate + Acrylic acid (R05362, EC 3.7.1.9). Catalysed by 2-hydroxymuconate-semialdehyde hydrolase: E5206_04555, E5206_14585.
  2,4-Dichlorophenol => 3,5-Dichlorocatechol. 2,4-Dichlorophenol + Oxygen + NADPH + H+ <=> 3,5-Dichlorocatechol + NADP+ + H2O (R03997, EC 1.14.13.20). Catalysed by 2,4-dichlorophenol 6-monooxygenase: E5206_04650, E5206_13920.
  2-Chloromaleylacetate => 2-Maleylacetate. 2-Chloromaleylacetate + NADH <=> 2-Maleylacetate + NAD+ + Cl- (R05355, EC 1.3.1.32). Catalysed by maleylacetate reductase: E5206_13925.
  4-Chlorophenol => 4-Chlorocatechol. 4-Chlorophenol + Oxygen + NADPH + H+ <=> 4-Chlorocatechol + NADP+ + H2O (R05441, EC 1.14.13.20). Catalysed by 2,4-dichlorophenol 6-monooxygenase: E5206_04650, E5206_13920.
  (4R,7R)-4-Isopropenyl-7-methyl-2-oxo-oxepanone => (3R)-6-Hydroxy-3-isopropenyl-heptanoate. (4R,7R)-4-Isopropenyl-7-methyl-2-oxo-oxepanone + H2O <=> (3R)-6-Hydroxy-3-isopropenyl-heptanoate (R06390, EC 3.1.1.83). Catalysed by epsilon-lactone hydrolase: E5206_14690.
  3-(3-Hydroxyphenyl)propanoic acid => 3-(2,3-Dihydroxyphenyl)propanoate. 3-(3-Hydroxyphenyl)propanoic acid + Oxygen + NADH + H+ <=> 3-(2,3-Dihydroxyphenyl)propanoate + H2O + NAD+ (R06786, EC 1.14.13.127). Catalysed by 3-(3-hydroxy-phenyl)propionate hydroxylase: E5206_13665, E5206_14510, E5206_14590, E5206_18150.
  Phenylpropanoate => cis-3-(Carboxy-ethyl)-3,5-cyclo-hexadiene-1,2-diol. Phenylpropanoate + Oxygen + NADH + H+ <=> cis-3-(Carboxy-ethyl)-3,5-cyclo-hexadiene-1,2-diol + NAD+ (R06782, EC 1.14.12.19). Catalysed by 3-phenylpropionate/trans-cinnamate dioxygenase ferredoxin reductase component: E5206_02030, E5206_02460, E5206_02565, E5206_08235, E5206_17095, E5206_18395; 3-phenylpropionate/trans-cinnamate dioxygenase ferredoxin component: E5206_00100, E5206_13010.
  1-Hydroxymethylnaphthalene => 1-Naphthaldehyde. 1-Hydroxymethylnaphthalene + NAD+ <=> 1-Naphthaldehyde + NADH + H+ (R06917, EC 1.1.1.1). Catalysed by S-(hydroxymethyl)glutathione dehydrogenase / alcohol dehydrogenase: E5206_18195, E5206_18200; alcohol dehydrogenase, propanol-preferring: E5206_01565, adhP (E5206_06505), E5206_12445, E5206_14695.
  (2-Naphthyl)methanol => 2-Naphthaldehyde. (2-Naphthyl)methanol + NAD+ <=> 2-Naphthaldehyde + NADH + H+ (R06927, EC 1.1.1.1). Catalysed by S-(hydroxymethyl)glutathione dehydrogenase / alcohol dehydrogenase: E5206_18195, E5206_18200; alcohol dehydrogenase, propanol-preferring: E5206_01565, adhP, E5206_12445, E5206_14695.
  2-Bromomaleylacetate => 2-Maleylacetate. 2-Bromomaleylacetate + NADH + H+ <=> 2-Maleylacetate + NAD+ + Bromide (R07781, EC 1.3.1.32). Catalysed by maleylacetate reductase: E5206_13925.
  2-Fluorobenzoate => 6-Fluorocyclohexadiene-cis,cis-1,2-diol-1-carboxylate. 2-Fluorobenzoate + NADH + H+ + Oxygen <=> 6-Fluorocyclohexadiene-cis,cis-1,2-diol-1-carboxylate + NAD+ (R08101, EC 1.14.12.10). Catalysed by benzoate/toluate 1,2-dioxygenase subunit alpha: benA; benzoate/toluate 1,2-dioxygenase subunit beta: benB; benzoate/toluate 1,2-dioxygenase reductase component: E5206_02260.
  3-Fluorobenzoate => 5-Fluorocyclohexadiene-cis,cis-1,2-diol-1-carboxylate. 3-Fluorobenzoate + NADH + H+ + Oxygen <=> 5-Fluorocyclohexadiene-cis,cis-1,2-diol-1-carboxylate + NAD+ (R08109, EC 1.14.12.10). Catalysed by benzoate/toluate 1,2-dioxygenase subunit alpha: benA; benzoate/toluate 1,2-dioxygenase subunit beta: benB; benzoate/toluate 1,2-dioxygenase reductase component: E5206_02260.
  5-Fluorocyclohexadiene-cis,cis-1,2-diol-1-carboxylate => 4-Fluorocatechol. 5-Fluorocyclohexadiene-cis,cis-1,2-diol-1-carboxylate + NAD+ <=> 4-Fluorocatechol + NADH + CO2 + H+ (R08112, EC 1.3.1.25). Catalysed by dihydroxycyclohexadiene carboxylate dehydrogenase: E5206_02265.
  4-Fluorobenzoate => 4-Fluorocyclohexadiene-cis,cis-1,2-diol-1-carboxylate. 4-Fluorobenzoate + NADH + H+ + Oxygen <=> 4-Fluorocyclohexadiene-cis,cis-1,2-diol-1-carboxylate + NAD+ (R08110, EC 1.14.12.10). Catalysed by benzoate/toluate 1,2-dioxygenase subunit alpha: benA; benzoate/toluate 1,2-dioxygenase subunit beta: benB; benzoate/toluate 1,2-dioxygenase reductase component: E5206_02260.
  4-Fluorocyclohexadiene-cis,cis-1,2-diol-1-carboxylate => 4-Fluorocatechol. 4-Fluorocyclohexadiene-cis,cis-1,2-diol-1-carboxylate + NAD+ <=> 4-Fluorocatechol + NADH + CO2 + H+ (R08113, EC 1.3.1.25). Catalysed by dihydroxycyclohexadiene carboxylate dehydrogenase: E5206_02265.

Modules complete in this genome
  Benzoate degradation, benzoate => catechol / methylbenzoate => methylcatechol (M00551)
  Catechol meta-cleavage, catechol => acetyl-CoA / 4-methylcatechol => propanoyl-CoA (M00569)
